# Biosynthesis of cofactors - Variovorax paradoxus S110 (part 2 of 2)
KEGG pathway vap01240
Organism: Variovorax paradoxus S110 (Prokaryotes > Bacteria > Betaproteobacteria > Variovorax)
The steps and any description are KEGG's general ones. This genome's genes are matched to them by orthology.

Pimeloyl-ACP biosynthesis, BioC-BioH pathway, malonyl-ACP => pimeloyl-ACP (module M00572, partly present):
4) 3-Hydroxyglutaryl-[acp] methyl ester => Enoylglutaryl-[acp] methyl ester. 3-Hydroxyglutaryl-[acp] methyl ester <=> Enoylglutaryl-[acp] methyl ester + H2O (R10117, EC 4.2.1.59). Catalysed by 3-hydroxyacyl-[acyl-carrier-protein] dehydratase: Vapar_2610.
5) Enoylglutaryl-[acp] methyl ester => Glutaryl-[acp] methyl ester. Enoylglutaryl-[acp] methyl ester + NADPH + H+ <=> Glutaryl-[acp] methyl ester + NADP+ (R10118, EC 1.3.1.10). Catalysed by enoyl-[acyl-carrier protein] reductase I: Vapar_2740.
6) Glutaryl-[acp] methyl ester => 3-Ketopimeloyl-[acp] methyl ester. Glutaryl-[acp] methyl ester + Malonyl-[acyl-carrier protein] <=> 3-Ketopimeloyl-[acp] methyl ester + CO2 + Acyl-carrier protein (R10119, EC 2.3.1.179, 2.3.1.41). Catalysed by 3-oxoacyl-[acyl-carrier-protein] synthase I: Vapar_0262, Vapar_0539, Vapar_3383; 3-oxoacyl-[acyl-carrier-protein] synthase II: Vapar_0033, Vapar_1393, Vapar_1846.
7) 3-Ketopimeloyl-[acp] methyl ester => 3-Hydroxypimeloyl-[acp] methyl ester. 3-Ketopimeloyl-[acp] methyl ester + NADPH + H+ <=> 3-Hydroxypimeloyl-[acp] methyl ester + NADP+ (R10120, EC 1.1.1.100). Catalysed by 3-oxoacyl-[acyl-carrier protein] reductase: Vapar_0624, Vapar_1256, Vapar_1391, Vapar_1499, Vapar_1509, Vapar_1720, Vapar_2678, Vapar_5033, Vapar_5678, Vapar_5771.
8) 3-Hydroxypimeloyl-[acp] methyl ester => Enoylpimeloyl-[acp] methyl ester. 3-Hydroxypimeloyl-[acp] methyl ester <=> Enoylpimeloyl-[acp] methyl ester + H2O (R10121, EC 4.2.1.59). Catalysed by 3-hydroxyacyl-[acyl-carrier-protein] dehydratase: Vapar_2610.
9) Enoylpimeloyl-[acp] methyl ester => Pimeloyl-[acyl-carrier protein] methyl ester. Enoylpimeloyl-[acp] methyl ester + NADPH + H+ <=> Pimeloyl-[acyl-carrier protein] methyl ester + NADP+ (R10122, EC 1.3.1.10). Catalysed by enoyl-[acyl-carrier protein] reductase I: Vapar_2740.
10) Pimeloyl-[acyl-carrier protein] methyl ester => Pimeloyl-[acyl-carrier protein]. Reaction R09725. No gene is listed for this step.

Cobalamin biosynthesis, aerobic, uroporphyrinogen III => precorrin 2 => cobyrinate a,c-diamide (module M00925, partly present):
1) Uroporphyrinogen III => Precorrin 2. Reaction R03194 (Vapar_2847, Vapar_3532, Vapar_1376), as in step 1 of module M00924.
2) Precorrin 2 => Precorrin 3A. S-Adenosyl-L-methionine + Precorrin 2 <=> S-Adenosyl-L-homocysteine + Precorrin 3A + H+ (R03948, EC 2.1.1.130). Catalysed by precorrin-2/cobalt-factor-2 C20-methyltransferase: Vapar_1019.
3) Precorrin 3A => Precorrin 3B. Reaction R05217. No gene is listed for this step.
4) Precorrin 3B => Precorrin 4. S-Adenosyl-L-methionine + Precorrin 3B <=> S-Adenosyl-L-homocysteine + Precorrin 4 (R05180, EC 2.1.1.131). Catalysed by precorrin-3B C17-methyltransferase / cobalt-factor III methyltransferase: Vapar_1014.
5) Precorrin 4 => Precorrin 5. S-Adenosyl-L-methionine + Precorrin 4 <=> S-Adenosyl-L-homocysteine + Precorrin 5 (R05181, EC 2.1.1.133). Catalysed by precorrin-4/cobalt-precorrin-4 C11-methyltransferase: Vapar_1024.
6) Precorrin 5 => Precorrin 6X. Reaction R05219. No gene is listed for this step.
7) Precorrin 6X => Precorrin 6Y. Reaction R05150. No gene is listed for this step.
8) Precorrin 6Y => Precorrin 8X. 2 S-Adenosyl-L-methionine + Precorrin 6Y <=> 2 S-Adenosyl-L-homocysteine + Precorrin 8X + CO2 (R05149, EC 2.1.1.132). Catalysed by precorrin-6B C5,15-methyltransferase / cobalt-precorrin-6B C5,C15-methyltransferase: Vapar_1020.
9) Precorrin 8X <=> Hydrogenobyrinate (R05177, EC 5.4.99.61). Catalysed by precorrin-8X/cobalt-precorrin-8 methylmutase: Vapar_1022.
10) Hydrogenobyrinate => Hydrogenobyrinate a,c diamide. Hydrogenobyrinate + 2 L-Glutamine + 2 ATP + 2 H2O <=> Hydrogenobyrinate a,c diamide + 2 Orthophosphate + 2 L-Glutamate + 2 ADP (R05224, EC 6.3.5.9). Catalysed by cobyrinic acid a,c-diamide synthase: Vapar_2548.
11) Hydrogenobyrinate a,c diamide => Cob(II)yrinate a,c diamide. Hydrogenobyrinate a,c diamide + Cobalt ion + ATP + H2O <=> Cob(II)yrinate a,c diamide + Orthophosphate + ADP + H+ (R05227, EC 6.6.1.2). Catalysed by cobaltochelatase CobS: Vapar_3827; cobaltochelatase CobT: Vapar_3828.

NAD biosynthesis, tryptophan => quinolinate => NAD (module M00912, partly present):
1) L-Tryptophan => L-Formylkynurenine. L-Tryptophan + Oxygen <=> L-Formylkynurenine (R00678, EC 1.13.11.11). Catalysed by tryptophan 2,3-dioxygenase: Vapar_1447, Vapar_5416.
2) L-Formylkynurenine => L-Kynurenine. L-Formylkynurenine + H2O <=> Formate + L-Kynurenine (R01959, EC 3.5.1.9). Catalysed by arylformamidase: Vapar_1533; arylformamidase: Vapar_1449.
3) L-Kynurenine => 3-Hydroxy-L-kynurenine. Reaction R01960. No gene is listed for this step.
4) 3-Hydroxy-L-kynurenine => 3-Hydroxyanthranilate. 3-Hydroxy-L-kynurenine + H2O <=> 3-Hydroxyanthranilate + L-Alanine (R02668, EC 3.7.1.3). Catalysed by kynureninase: Vapar_1448.
5) 3-Hydroxyanthranilate => 2-Amino-3-carboxymuconate semialdehyde. Reaction R02665. No gene is listed for this step.
6) 2-Amino-3-carboxymuconate semialdehyde => Quinolinate. Quinolinate + H2O <=> 2-Amino-3-carboxymuconate semialdehyde (R04293). Non-enzymatic.
7) Quinolinate => Nicotinate D-ribonucleotide. Reaction R03348 (Vapar_4098), as in step 3 of module M00115.
8) Nicotinate D-ribonucleotide => Deamino-NAD+. Reaction R03005 (Vapar_2686), as in step 4 of module M00115.
9) Deamino-NAD+ => NAD+. Reaction R00189 (Vapar_0718), as in step 5 of module M00115. Alternatively: Reaction R00257 (Vapar_2360, Vapar_6284), as in step 5 of module M00115.

De novo pyrimidine biosynthesis, glutamine (+ PRPP) => UMP (module M00051, partly present):
1) L-Glutamine => Carbamoyl phosphate. 2 ATP + L-Glutamine + HCO3- + H2O <=> 2 ADP + Orthophosphate + L-Glutamate + Carbamoyl phosphate (R00575, EC 6.3.5.5). Catalysed by carbamoyl-phosphate synthase large subunit: Vapar_1935, Vapar_2617; carbamoyl-phosphate synthase small subunit: Vapar_2615.
2) Carbamoyl phosphate => N-Carbamoyl-L-aspartate. Carbamoyl phosphate + L-Aspartate <=> Orthophosphate + N-Carbamoyl-L-aspartate (R01397, EC 2.1.3.2). Catalysed by aspartate carbamoyltransferase catalytic subunit: Vapar_4614, Vapar_5513.
3) N-Carbamoyl-L-aspartate => (S)-Dihydroorotate. (S)-Dihydroorotate + H2O <=> N-Carbamoyl-L-aspartate (R01993, EC 3.5.2.3). Catalysed by dihydroorotase: Vapar_0854, Vapar_4613.
4) (S)-Dihydroorotate => Orotate. (S)-Dihydroorotate + Quinone <=> Orotate + Hydroquinone (R01868, EC 1.3.5.2). Catalysed by dihydroorotate dehydrogenase: Vapar_2155.
5) Orotate + 5-Phospho-alpha-D-ribose 1-diphosphate => Orotidine 5'-phosphate. Orotidine 5'-phosphate + Diphosphate <=> Orotate + 5-Phospho-alpha-D-ribose 1-diphosphate (R01870, EC 2.4.2.10). Catalysed by orotate phosphoribosyltransferase: Vapar_0278.
6) Orotidine 5'-phosphate => UMP. Orotidine 5'-phosphate <=> UMP + CO2 (R00965, EC 4.1.1.23). Catalysed by orotidine-5'-phosphate decarboxylase: Vapar_5082.

Ubiquinone biosynthesis, prokaryotes, chorismate (+ polyprenyl-PP) => ubiquinol (module M00117, partly present):
1) Chorismate <=> 4-Hydroxybenzoate. 4-Hydroxybenzoate + Pyruvate <=> Chorismate (R01302, EC 4.1.3.40). Catalysed by chorismate lyase / 3-hydroxybenzoate synthase: Vapar_2681.
2) 4-Hydroxybenzoate + all-trans-Polyprenyl diphosphate => 4-Hydroxy-3-polyprenylbenzoate. all-trans-Polyprenyl diphosphate + 4-Hydroxybenzoate <=> 4-Hydroxy-3-polyprenylbenzoate + Diphosphate (R05000, EC 2.5.1.39). Catalysed by 4-hydroxybenzoate polyprenyltransferase: Vapar_5064.
3) 4-Hydroxy-3-polyprenylbenzoate => 2-Polyprenylphenol. Reaction R04985. No gene is listed for this step.
4) 2-Polyprenylphenol => 2-Polyprenyl-6-hydroxyphenol. Reaction R08768. No gene is listed for this step.
5) 2-Polyprenyl-6-hydroxyphenol => 2-Polyprenyl-6-methoxyphenol. 2-Polyprenyl-6-hydroxyphenol + S-Adenosyl-L-methionine <=> 2-Polyprenyl-6-methoxyphenol + S-Adenosyl-L-homocysteine (R08769, EC 2.1.1.222). Catalysed by 2-polyprenyl-6-hydroxyphenyl methylase / 3-demethylubiquinone-9 3-methyltransferase: Vapar_1622, Vapar_5736.
6) 2-Polyprenyl-6-methoxyphenol => 2-Methoxy-6-all-trans-polyprenyl-1,4-benzoquinol. Reaction R12658. No gene is listed for this step.
7) 2-Methoxy-6-all-trans-polyprenyl-1,4-benzoquinol => 5-Methoxy-2-methyl-3-(all-trans-polyprenyl)benzene-1,4-diol. S-Adenosyl-L-methionine + 2-Methoxy-6-all-trans-polyprenyl-1,4-benzoquinol <=> S-Adenosyl-L-homocysteine + 5-Methoxy-2-methyl-3-(all-trans-polyprenyl)benzene-1,4-diol (R09737, EC 2.1.1.201). Catalysed by demethylmenaquinone methyltransferase / 2-methoxy-6-polyprenyl-1,4-benzoquinol methylase: Vapar_2682, Vapar_4129.
8) 5-Methoxy-2-methyl-3-(all-trans-polyprenyl)benzene-1,4-diol => 3-Demethylubiquinol. 5-Methoxy-2-methyl-3-(all-trans-polyprenyl)benzene-1,4-diol + Reduced acceptor + Oxygen <=> 3-Demethylubiquinol + Acceptor + H2O (R12067, EC 1.14.99.60). Catalysed by 3-demethoxyubiquinol 3-hydroxylase: Vapar_1087.
9) 3-Demethylubiquinol => Ubiquinol. S-Adenosyl-L-methionine + 3-Demethylubiquinol <=> S-Adenosyl-L-homocysteine + Ubiquinol (R12657, EC 2.1.1.64). Catalysed by 2-polyprenyl-6-hydroxyphenyl methylase / 3-demethylubiquinone-9 3-methyltransferase: Vapar_1622, Vapar_5736.

Thiamine biosynthesis, prokaryotes, AIR (+ DXP/glycine) => TMP/TPP (module M00895, partly present):
1) Sulfur-carrier protein => Adenylyl-[sulfur-carrier protein]. Reaction R07459. No gene is listed for this step.
2) Adenylyl-[sulfur-carrier protein] => Thiocarboxy-[sulfur-carrier protein]. Reaction R07461. No gene is listed for this step.
3) New starting compound: Glycine => Iminoglycine. Glycine + Oxygen <=> Iminoglycine + Hydrogen peroxide (R07463, EC 1.4.3.19). Catalysed by glycine oxidase: Vapar_2398.
4) 1-Deoxy-D-xylulose 5-phosphate + Iminoglycine + Thiocarboxy-[sulfur-carrier protein] => 2-[(2R,5Z)-2-Carboxy-4-methylthiazol-5(2H)-ylidene]ethyl phosphate. 1-Deoxy-D-xylulose 5-phosphate + Iminoglycine + Thiocarboxy-[sulfur-carrier protein] <=> 2-[(2R,5Z)-2-Carboxy-4-methylthiazol-5(2H)-ylidene]ethyl phosphate + Sulfur-carrier protein + 2 H2O (R10247, EC 2.8.1.10). Catalysed by thiazole synthase: Vapar_2396.
5) 2-[(2R,5Z)-2-Carboxy-4-methylthiazol-5(2H)-ylidene]ethyl phosphate => 2-(2-Carboxy-4-methylthiazol-5-yl)ethyl phosphate. Reaction R09977. No gene is listed for this step.
6) New starting compound: Aminoimidazole ribotide => 4-Amino-2-methyl-5-(phosphooxymethyl)pyrimidine. Aminoimidazole ribotide + S-Adenosyl-L-methionine <=> 4-Amino-2-methyl-5-(phosphooxymethyl)pyrimidine + 5'-Deoxyadenosine + L-Methionine + Formate + CO (R03472, EC 4.1.99.17). Catalysed by phosphomethylpyrimidine synthase: Vapar_4728.
7) 4-Amino-2-methyl-5-(phosphooxymethyl)pyrimidine => 4-Amino-5-hydroxymethyl-2-methylpyrimidine diphosphate. ATP + 4-Amino-2-methyl-5-(phosphooxymethyl)pyrimidine <=> ADP + 4-Amino-5-hydroxymethyl-2-methylpyrimidine diphosphate (R04509, EC 2.7.4.7). Catalysed by hydroxymethylpyrimidine/phosphomethylpyrimidine kinase: Vapar_2399, Vapar_4628.
8) 4-Amino-5-hydroxymethyl-2-methylpyrimidine diphosphate + 2-(2-Carboxy-4-methylthiazol-5-yl)ethyl phosphate => Thiamin monophosphate. 4-Amino-5-hydroxymethyl-2-methylpyrimidine diphosphate + 2-(2-Carboxy-4-methylthiazol-5-yl)ethyl phosphate <=> Thiamin monophosphate + Diphosphate + CO2 (R10712, EC 2.5.1.3). Catalysed by thiamine-phosphate pyrophosphorylase: Vapar_2395.
9) Thiamin monophosphate => Thiamin diphosphate. ATP + Thiamin monophosphate <=> ADP + Thiamin diphosphate (R00617, EC 2.7.4.16). Catalysed by thiamine-monophosphate kinase: Vapar_0487.

Pyridoxal phosphate biosynthesis, erythrose-4P => pyridoxal-P (module M00124, partly present):
1) D-Erythrose 4-phosphate <=> 4-Phospho-D-erythronate. Reaction R01825. No gene is listed for this step.
2) 4-Phospho-D-erythronate <=> 2-Oxo-3-hydroxy-4-phosphobutanoate. Reaction R04210. No gene is listed for this step.
3) 2-Oxo-3-hydroxy-4-phosphobutanoate <=> O-Phospho-4-hydroxy-L-threonine. O-Phospho-4-hydroxy-L-threonine + 2-Oxoglutarate <=> 2-Oxo-3-hydroxy-4-phosphobutanoate + L-Glutamate (R05085, EC 2.6.1.52). Catalysed by phosphoserine aminotransferase: Vapar_1618.
4) O-Phospho-4-hydroxy-L-threonine => 2-Amino-3-oxo-4-phosphonooxybutyrate. O-Phospho-4-hydroxy-L-threonine + NAD+ <=> 2-Amino-3-oxo-4-phosphonooxybutyrate + NADH + H+ (R05681, EC 1.1.1.262). Catalysed by 4-hydroxythreonine-4-phosphate dehydrogenase: Vapar_1105, Vapar_1186.
5) 2-Amino-3-oxo-4-phosphonooxybutyrate => 3-Amino-2-oxopropyl phosphate. 2-Amino-3-oxo-4-phosphonooxybutyrate <=> 3-Amino-2-oxopropyl phosphate + CO2 (R07406, EC 1.1.1.262). Catalysed by 4-hydroxythreonine-4-phosphate dehydrogenase: Vapar_1105, Vapar_1186.
6) 3-Amino-2-oxopropyl phosphate => Pyridoxine phosphate. 3-Amino-2-oxopropyl phosphate + 1-Deoxy-D-xylulose 5-phosphate <=> Pyridoxine phosphate + Orthophosphate + 2 H2O (R05838, EC 2.6.99.2). Catalysed by pyridoxine 5-phosphate synthase: Vapar_1405.
7) Pyridoxine phosphate => Pyridoxal phosphate. Pyridoxine phosphate + Oxygen <=> Hydrogen peroxide + Pyridoxal phosphate (R00278, EC 1.4.3.5). Catalysed by pyridoxamine 5'-phosphate oxidase: Vapar_3713.

Methanofuran biosynthesis (module M00935, partly present):
1) D-Glyceraldehyde 3-phosphate => (5-Formylfuran-3-yl)methyl phosphate. (5-Formylfuran-3-yl)methyl phosphate + Orthophosphate + 2 H2O <=> 2 D-Glyceraldehyde 3-phosphate (R10935, EC 4.2.3.153). Catalysed by (5-formylfuran-3-yl)methyl phosphate synthase: Vapar_3073.
2) (5-Formylfuran-3-yl)methyl phosphate => [5-(Aminomethyl)furan-3-yl]methyl phosphate. Reaction R11038. No gene is listed for this step.
3) [5-(Aminomethyl)furan-3-yl]methyl phosphate => [5-(Aminomethyl)furan-3-yl]methyl diphosphate. [5-(Aminomethyl)furan-3-yl]methyl phosphate + ATP <=> [5-(Aminomethyl)furan-3-yl]methyl diphosphate + ADP (R11039, EC 2.7.4.31). Catalysed by 5-(aminomethyl)-3-furanmethanol phosphate kinase: Vapar_3071.
4) New starting compound: L-Tyrosine => Tyramine. Reaction R00736. No gene is listed for this step.
5) Tyramine => gamma-Glutamyltyramine. ATP + Tyramine + L-Glutamate <=> ADP + Orthophosphate + gamma-Glutamyltyramine (R10902, EC 6.3.4.24). Catalysed by tyramine---L-glutamate ligase: Vapar_3069.
6) [5-(Aminomethyl)furan-3-yl]methyl diphosphate + gamma-Glutamyltyramine => (4-{4-[2-(gamma-L-Glutamylamino)ethyl]phenoxymethyl}furan-2-yl)methanamine. [5-(Aminomethyl)furan-3-yl]methyl diphosphate + gamma-Glutamyltyramine <=> (4-{4-[2-(gamma-L-Glutamylamino)ethyl]phenoxymethyl}furan-2-yl)methanamine + Diphosphate (R11040, EC 2.5.1.131). Catalysed by (4-(4-[2-(gamma-L-glutamylamino)ethyl]phenoxymethyl)furan-2-yl)methanamine synthase: Vapar_3070.

C1-unit interconversion, prokaryotes (module M00140, partly present):
1) Tetrahydrofolate => 5,10-Methylenetetrahydrofolate. 5,10-Methylenetetrahydrofolate + Glycine + H2O <=> Tetrahydrofolate + L-Serine (R00945, EC 2.1.2.1). Catalysed by glycine hydroxymethyltransferase: Vapar_0929, Vapar_3100.
2) 5,10-Methylenetetrahydrofolate <=> 5,10-Methenyltetrahydrofolate. 5,10-Methylenetetrahydrofolate + NADP+ <=> 5,10-Methenyltetrahydrofolate + NADPH (R01220, EC 1.5.1.5). Catalysed by methylenetetrahydrofolate dehydrogenase (NADP+) / methenyltetrahydrofolate cyclohydrolase: Vapar_2159.
3) 5,10-Methenyltetrahydrofolate <=> 10-Formyltetrahydrofolate. 5,10-Methenyltetrahydrofolate + H2O <=> 10-Formyltetrahydrofolate + H+ (R01655, EC 3.5.4.9). Catalysed by methylenetetrahydrofolate dehydrogenase (NADP+) / methenyltetrahydrofolate cyclohydrolase: Vapar_2159.
4) 10-Formyltetrahydrofolate => Tetrahydrofolate. Reaction R00943. No gene is listed for this step.

Further reactions:
- 1,4-Dihydroxy-2-naphthoyl-CoA => 1,4-Dihydroxy-2-naphthoate. 1,4-Dihydroxy-2-naphthoyl-CoA + H2O <=> 1,4-Dihydroxy-2-naphthoate + CoA (R07262, EC 3.1.2.28). Catalysed by 1,4-dihydroxy-2-naphthoyl-CoA hydrolase: Vapar_0069.
- Demethylmenaquinol => Menaquinol. Demethylmenaquinol + S-Adenosyl-L-methionine <=> Menaquinol + S-Adenosyl-L-homocysteine (R09736, EC 2.1.1.163). Catalysed by demethylmenaquinone methyltransferase / 2-methoxy-6-polyprenyl-1,4-benzoquinol methylase: Vapar_2682, Vapar_4129.
- Coproporphyrin III => Fe-coproporphyrin III. Fe-coproporphyrin III + 2 H+ <=> Coproporphyrin III + Fe2+ (R11329, EC 4.99.1.9). Catalysed by protoporphyrin/coproporphyrin ferrochelatase: Vapar_2425.
- D-Glucose 1-phosphate => UDP-glucose. UTP + D-Glucose 1-phosphate <=> Diphosphate + UDP-glucose (R00289, EC 2.7.7.9). Catalysed by UTP--glucose-1-phosphate uridylyltransferase: Vapar_1299.
- L-Gulonate => L-Gulono-1,4-lactone. L-Gulono-1,4-lactone + H2O <=> L-Gulonate (R02933, EC 3.1.1.17). Catalysed by gluconolactonase: Vapar_0705, Vapar_3342, Vapar_5446.
- 3-Aminopropanal => beta-Alanine. 3-Aminopropanal + NAD+ + H2O <=> beta-Alanine + NADH + H+ (R00904, EC 1.2.1.3). Catalysed by aldehyde dehydrogenase (NAD+): Vapar_1651, Vapar_2344, Vapar_5977, Vapar_6271.
- 8-Amino-7-(carboxyamino)nonanoate => Dethiobiotin. 8-Amino-7-(carboxyamino)nonanoate + ATP <=> Dethiobiotin + ADP + Orthophosphate (R12934, EC 6.3.3.3). Catalysed by dethiobiotin synthetase: Vapar_2812.
- 2-Methyl-6-solanyl-1,4-benzoquinol => Plastoquinol-9. S-Adenosyl-L-methionine + 2-Methyl-6-solanyl-1,4-benzoquinol <=> S-Adenosyl-L-homocysteine + Plastoquinol-9 (R10709, EC 2.1.1.295). Catalysed by MPBQ/MSBQ methyltransferase: Vapar_5778.
- Chorismate => 4-Amino-4-deoxychorismate. Chorismate + L-Glutamine <=> 4-Amino-4-deoxychorismate + L-Glutamate (R01716, EC 2.6.1.85). Catalysed by para-aminobenzoate synthetase / 4-amino-4-deoxychorismate lyase: Vapar_3062; para-aminobenzoate synthetase: Vapar_5806.
- 4-Amino-4-deoxychorismate => 4-Aminobenzoate. 4-Amino-4-deoxychorismate <=> 4-Aminobenzoate + Pyruvate (R05553, EC 4.1.3.38). Catalysed by para-aminobenzoate synthetase / 4-amino-4-deoxychorismate lyase: Vapar_3062.
- 2-Methyl-6-phytylquinol => 2,3-Dimethyl-5-phytylquinol. 2-Methyl-6-phytylquinol + S-Adenosyl-L-methionine <=> 2,3-Dimethyl-5-phytylquinol + S-Adenosyl-L-homocysteine (R07501, EC 2.1.1.295). Catalysed by MPBQ/MSBQ methyltransferase: Vapar_5778.
- Phylloquinone => Phylloquinol. Phylloquinone + NADH + H+ <=> Phylloquinol + NAD+ (R03816, EC 1.6.5.2). Catalysed by NAD(P)H dehydrogenase (quinone): Vapar_2044, Vapar_4755, Vapar_5137; NAD(P)H dehydrogenase (quinone): Vapar_3121, Vapar_5419.
- Heme => Heme O. Heme + H2O + trans,trans-Farnesyl diphosphate <=> Heme O + Diphosphate (R07411, EC 2.5.1.141). Catalysed by heme o synthase: Vapar_4382.
- Heme O => Heme A. Heme O + H2O + 2 Acceptor <=> Heme A + 2 Reduced acceptor (R07412, EC 1.17.99.9). Catalysed by heme a synthase: Vapar_4383.
- GTP => 7,8-Dihydroneopterin 3'-triphosphate. GTP + H2O <=> 7,8-Dihydroneopterin 3'-triphosphate + Formate (R00424, EC 3.5.4.16). Catalysed by GTP cyclohydrolase IA: Vapar_4119.
- 7,8-Dihydroneopterin 3'-triphosphate => 6-Pyruvoyltetrahydropterin. 7,8-Dihydroneopterin 3'-triphosphate <=> 6-Pyruvoyltetrahydropterin + Triphosphate (R04286, EC 4.2.3.12). Catalysed by 6-pyruvoyltetrahydropterin/6-carboxytetrahydropterin synthase: Vapar_4096.
- 4-Methyl-5-(2-phosphooxyethyl)thiazole + 4-Amino-5-hydroxymethyl-2-methylpyrimidine diphosphate => Thiamin monophosphate. 4-Amino-5-hydroxymethyl-2-methylpyrimidine diphosphate + 4-Methyl-5-(2-phosphooxyethyl)thiazole <=> Diphosphate + Thiamin monophosphate (R03223, EC 2.5.1.3). Catalysed by thiamine-phosphate pyrophosphorylase: Vapar_2395.
- Menaquinone => Menaquinol. Menaquinone + H+ + NADH <=> Menaquinol + NAD+ (R02964, EC 1.6.5.2). Catalysed by NAD(P)H dehydrogenase (quinone): Vapar_2044, Vapar_4755, Vapar_5137; NAD(P)H dehydrogenase (quinone): Vapar_3121, Vapar_5419.
- NAD+ => NADP+. ATP + NAD+ <=> ADP + NADP+ (R00104, EC 2.7.1.23). Catalysed by NAD+ kinase: Vapar_4336.
- Dihydrofolate <=> Folate. Dihydrofolate + NAD+ <=> Folate + NADH + H+ (R02235, EC 1.5.1.3). Catalysed by dihydrofolate reductase: Vapar_1663.
- Folate => Tetrahydrofolate. Tetrahydrofolate + 2 NAD+ <=> Folate + 2 NADH + 2 H+ (R00937, EC 1.5.1.3). Catalysed by dihydrofolate reductase: Vapar_1663.
- Tetrahydrofolate <=> THF-L-glutamate. ATP + Tetrahydrofolate + L-Glutamate <=> ADP + Orthophosphate + THF-L-glutamate (R00942, EC 6.3.2.17). Catalysed by dihydrofolate synthase / folylpolyglutamate synthase: Vapar_3762.
- Folate => Tetrahydrofolate. Tetrahydrofolate + 2 NADP+ <=> Folate + 2 NADPH + 2 H+ (R00940, EC 1.5.1.3). Catalysed by dihydrofolate reductase: Vapar_1663.
- Dihydrofolate <=> Folate. Dihydrofolate + NADP+ <=> Folate + NADPH + H+ (R02236, EC 1.5.1.3). Catalysed by dihydrofolate reductase: Vapar_1663.
- 4-Amino-5-hydroxymethyl-2-methylpyrimidine => 4-Amino-2-methyl-5-(phosphooxymethyl)pyrimidine. ATP + 4-Amino-5-hydroxymethyl-2-methylpyrimidine <=> ADP + 4-Amino-2-methyl-5-(phosphooxymethyl)pyrimidine (R03471, EC 2.7.1.49). Catalysed by hydroxymethylpyrimidine/phosphomethylpyrimidine kinase: Vapar_2399, Vapar_4628.
- Enzyme N6-(dihydrolipoyl)lysine <=> Enzyme N6-(lipoyl)lysine. Enzyme N6-(dihydrolipoyl)lysine + NAD+ <=> Enzyme N6-(lipoyl)lysine + NADH + H+ (R07618, EC 1.8.1.4). Catalysed by dihydrolipoyl dehydrogenase: Vapar_2165, Vapar_2173, Vapar_5336.
- L-Methionine => S-Adenosyl-L-methionine. Orthophosphate + Diphosphate + S-Adenosyl-L-methionine <=> ATP + L-Methionine + H2O (R00177, EC 2.5.1.6). Catalysed by S-adenosylmethionine synthetase: Vapar_1126.
- Nicotinamide => Nicotinate. Nicotinamide + H2O <=> Nicotinate + Ammonia (R01268, EC 3.5.1.19). Catalysed by nicotinamidase/pyrazinamidase: Vapar_0187.
- Nicotinate => Nicotinate D-ribonucleotide. Nicotinate D-ribonucleotide + Diphosphate + ADP + Orthophosphate <=> Nicotinate + 5-Phospho-alpha-D-ribose 1-diphosphate + ATP + H2O + H+ (R01724, EC 6.3.4.21). Catalysed by nicotinate phosphoribosyltransferase: Vapar_1772, Vapar_6283.
- Cob(I)alamin => Cobamide coenzyme. ATP + Cob(I)alamin <=> Triphosphate + Cobamide coenzyme (R01492, EC 2.5.1.17). Catalysed by cob(I)alamin adenosyltransferase: Vapar_0054; cob(I)alamin adenosyltransferase: Vapar_2553.
- 3-(4-Hydroxyphenyl)pyruvate => Homogentisate. 3-(4-Hydroxyphenyl)pyruvate + Oxygen <=> Homogentisate + CO2 (R02521, EC 1.13.11.27). Catalysed by 4-hydroxyphenylpyruvate dioxygenase: Vapar_3320, Vapar_4766.
- 5,6,7,8-Tetrahydromethanopterin => Tetrahydrosarcinapterin. ATP + 5,6,7,8-Tetrahydromethanopterin + L-Glutamate <=> ADP + Orthophosphate + Tetrahydrosarcinapterin (R09594, EC 6.3.2.33). Catalysed by tetrahydromethanopterin:alpha-L-glutamate ligase: Vapar_3081.
- L-Cysteine => [Enzyme]-S-sulfanylcysteine. [Enzyme]-cysteine + L-Cysteine <=> [Enzyme]-S-sulfanylcysteine + L-Alanine (R07460, EC 2.8.1.7). Catalysed by cysteine desulfurase: Vapar_2142.
- Reduced FMN => Dimethylbenzimidazole. Reduced FMN + Oxygen <=> Dimethylbenzimidazole + D-Erythrose 4-phosphate + H2O (R09083, EC 1.13.11.79). Catalysed by 5,6-dimethylbenzimidazole synthase: Vapar_2554.
- 7,8-Dihydromethanopterin => 5,6,7,8-Tetrahydromethanopterin. 5,6,7,8-Tetrahydromethanopterin + Acceptor <=> 7,8-Dihydromethanopterin + Reduced acceptor (R10802, EC 1.5.99.15). Catalysed by dihydromethanopterin reductase (acceptor): Vapar_3076.
- 7,8-Dihydrobiopterin => Tetrahydrobiopterin. Tetrahydrobiopterin + NADP+ <=> 7,8-Dihydrobiopterin + NADPH + H+ (R11765, EC 1.5.1.3). Catalysed by dihydrofolate reductase: Vapar_1663.
- THF-polyglutamate <=> THF-polyglutamate. ATP + THF-polyglutamate(n) + L-Glutamate <=> ADP + Orthophosphate + THF-polyglutamate(n+1) (R04241, EC 6.3.2.17). Catalysed by dihydrofolate synthase / folylpolyglutamate synthase: Vapar_3762.

Modules complete in this genome:
- Riboflavin biosynthesis, plants and bacteria, GTP => riboflavin/FMN/FAD (M00125)
- Tetrahydrofolate biosynthesis, GTP => THF (M00126)
- Adenine ribonucleotide biosynthesis, IMP => ADP,ATP (M00049)
- Pyrimidine ribonucleotide biosynthesis, UMP => UDP/UTP,CDP/CTP (M00052)
- NAD biosynthesis, aspartate => quinolinate => NAD (M00115)
- Glutathione biosynthesis, glutamate => glutathione (M00118)
- Pantothenate biosynthesis, valine/L-aspartate => pantothenate (M00119)
- Coenzyme A biosynthesis, pantothenate => CoA (M00120)
- Heme biosynthesis, plants and bacteria, glutamate => heme (M00121)
- Cobalamin biosynthesis, cobyrinate a,c-diamide => cobalamin (M00122)
- Biotin biosynthesis, pimeloyl-ACP/CoA => biotin (M00123)
- Lipoic acid biosynthesis, plants and bacteria, octanoyl-ACP => dihydrolipoyl-E2/H (M00881)
- Molybdenum cofactor biosynthesis, GTP => molybdenum cofactor (M00880)
